Model Exported from COBRA Toolbox (emilpaulitz/PCM): MetaCyc:methylerythritol phosphate pathway II
Organism: an organism or community that the file does not name
14 reactions and 7 genes.

1. CDP-ME_kinase (CDPMEK_h), EC 2.7.1.148
   Adenosine 5-triphosphate + 4-Cytidine_5-diphospho-2-C-methyl-D-erythritol => Adenosine 5-diphosphate + H+, proton + 2-Phospho-4-cytidine_5-diphospho-2-C-methyl-D-erythritol  (chloroplast)
   Genes: ATCol_0_2G32040

2. 1-deoxy-D-xylulose-5-phosphate_isomeroreductase (reversible) (DXPRI_h_REV), EC 1.1.1.267
   Nicotinamide adenine dinucleotide phosphate - reduced + H+, proton + 1-Deoxy-D-xylulose_5-phosphate => Nicotinamide adenine dinucleotide phosphate + 2-C-Methyl-D-erythritol_4-phosphate  (chloroplast)
   Genes: ATCol_0_5G59820

3. 1-deoxy-D-xylulose-5-phosphate_isomeroreductase (DXPRI_h), EC 1.1.1.267
   Nicotinamide adenine dinucleotide phosphate + 2-C-Methyl-D-erythritol_4-phosphate => Nicotinamide adenine dinucleotide phosphate - reduced + H+, proton + 1-Deoxy-D-xylulose_5-phosphate  (chloroplast)
   Genes: ATCol_0_5G59820

4. 1-deoxy-D-xylulose-5-phosphate_synthase (DXS_h), EC 2.2.1.7
   Pyruvate + H+, proton + Glyceraldehyde 3-phosphate => 1-Deoxy-D-xylulose_5-phosphate + CO2, carbon dioxide  (chloroplast)
   Genes: ATCol_0_4G27090

5. (E)-4-hydroxy-3-methylbut-2-enyl-diphosphate synthase (HMEPS_h), EC 1.17.7.1
   H+, proton + 2 Reduced ferredoxin + 2-C-Methyl-D-erythritol 2 4-cyclodiphosphate => H2O, water + 2 Oxidized ferredoxin + [PR0101] 1-Hydroxy-2-methyl-2-butenyl_4-diphosphate  (chloroplast)

6. isopentenyl-diphosphate:ferredoxin oxidoreductase (R05884), EC 1.17.7.4
   2 H+, proton + 2 Reduced ferredoxin + [PR0101] 1-Hydroxy-2-methyl-2-butenyl_4-diphosphate => H2O, water + [PR0101] Isopentenyl_diphosphate + 2 Oxidized ferredoxin  (chloroplast)
   Genes: ATCol_0_4G45410

7. isopentenyl-diphosphate Delta3-Delta2-isomerase (R01123_EXP_1), EC 5.3.3.2
   [PR0101] Isopentenyl_diphosphate => Dimethylallyl_diphosphate  (chloroplast)
   Genes: ATCol_0_3G11760

8. isopentenyl-diphosphate Delta3-Delta2-isomerase (reversible) (R01123_REV_EXP_1), EC 5.3.3.2
   Dimethylallyl_diphosphate => [PR0101] Isopentenyl_diphosphate  (chloroplast)
   Genes: ATCol_0_3G11760

9. isopentenyl-diphosphate Delta3-Delta2-isomerase (R01123_EXP_2), EC 5.3.3.2
   [PR0101] Isopentenyl_diphosphate => Dimethylallyl_diphosphate  (chloroplast)
   Genes: ATCol_0_5G23570

10. isopentenyl-diphosphate Delta3-Delta2-isomerase (reversible) (R01123_REV_EXP_2), EC 5.3.3.2
   Dimethylallyl_diphosphate => [PR0101] Isopentenyl_diphosphate  (chloroplast)
   Genes: ATCol_0_5G23570

11. dimethylallyl diphosphate:ferredoxin oxidoreductase (R08210), EC 1.17.7.4
   2 H+, proton + 2 Reduced ferredoxin + [PR0101] 1-Hydroxy-2-methyl-2-butenyl_4-diphosphate => H2O, water + 2 Oxidized ferredoxin + Dimethylallyl_diphosphate  (chloroplast)
   Genes: ATCol_0_4G45410

12. 2-C-methyl-D-erythritol 4-phosphate cytidylyltransferase (MEPCT_h), EC 2.7.7.60
   H+, proton + 2-C-Methyl-D-erythritol_4-phosphate + Cytidine triphosphate => Diphosphate, Pyrophosphate + 4-Cytidine_5-diphospho-2-C-methyl-D-erythritol  (chloroplast)

13. 2-C-methyl-D-erythritol_4-phosphate_cytidylyltransferase (reversible) (MEPCT_h_REV), EC 2.7.7.60
   Diphosphate, Pyrophosphate + 4-Cytidine_5-diphospho-2-C-methyl-D-erythritol => H+, proton + 2-C-Methyl-D-erythritol_4-phosphate + Cytidine triphosphate  (chloroplast)

14. 2-Phospho-4-(cytidine 5'-diphospho)-2-C-methyl-D-erythritol CMP-lyase (cyclizing) (R05637), EC 4.6.1.12
   2-Phospho-4-cytidine_5-diphospho-2-C-methyl-D-erythritol => 2-C-Methyl-D-erythritol 2 4-cyclodiphosphate + Cytidine 5-monophosphate  (chloroplast)
   Genes: ATCol_0_1G55590